YT_bin_42_pep (JianfengLiu1/Biohydrogen_GEMs_iMeta): Nucleotides
Organism: an organism or community that the file does not name
3 reactions and 2 genes.
The model file names no subsystems; reactions are grouped by the subsystem or pathway that their identifiers have in BiGG, VMH, KEGG or MetaCyc, so a group may be only a fragment of its pathway.

1. Adenylate kinase (d form) (ADKd)
   DAMP + DATP <-> 2 DADP  (cytosol)
   Genes: YT_bin_42_GM001740
   MetaNetX MNXR95454

2. ADPglucose diphosphatase (ADPGLC), EC 3.6.1.13, 3.6.1.21, 3.6.1.9
   ADPglucose + H2O -> AMP + D-Glucose 1-phosphate + 2 H+  (cytosol)
   KEGG R00951; MetaNetX MNXR95478

3. Nucleoside-diphosphate kinase (ATP dIDP) (NDPK10), EC 2.7.4.6
   ATP + DIDP; 2'-deoxyinosine-5'-diphosphate(3-) <-> ADP + DITP(4-)  (cytosol)
   Genes: YT_bin_42_GM001699
   Rhea 30939, 30940; KEGG R03530; MetaNetX MNXR101934

Genes: YT_bin_42_GM001740, YT_bin_42_GM001699